One subsystem of Vibrio cholerae O1 biovar eltor str. N16961 SEED model (ModelSEED/ProjectNotebooks), a genome-scale metabolic model of Vibrio cholerae O1 biovar El Tor str. N16961: 10 reactions and 13 genes.

- H2O + ADPribose -> AMP + ribose-5-phosphate in the cytosol. ADPribose ribophosphohydrolase (EC 3.6.1.13), encoded by peg.2406 or peg.4071.
- Phosphate + N-Ribosylnicotinamide <-> Nicotinamide + Ribose 1-phosphate in the cytosol. N-Ribosylnicotinamide:orthophosphate ribosyltransferase (EC 2.4.2.1), encoded by peg.2318 or peg.2875 or peg.4088.
- H2O + Nicotinamide -> NH3 + Niacin in the cytosol. Nicotinamide amidohydrolase (EC 3.5.1.19), encoded by peg.3440.
- PPi + Nicotinate ribonucleotide <-> H+ + PRPP + Niacin in the cytosol. Nicotinate D-ribonucleotide:pyrophosphate phosphoribosyltransferase (EC 2.4.2.11), encoded by peg.2840.
- 2 H+ + PRPP + Quinolinate -> CO2 + PPi + Nicotinate ribonucleotide in the cytosol. Nicotinate-nucleotide:pyrophosphate phosphoribosyltransferase (EC 2.4.2.19), encoded by peg.2393.
- ATP + Nicotinate ribonucleotide <-> PPi + Deamido-NAD in the cytosol. ATP:nicotinamide-nucleotide adenylyltransferase (EC 2.7.7.1), encoded by peg.2948.
- ATP + NH3 + Deamido-NAD -> NAD + PPi + AMP in the cytosol. Deamino-NAD+:ammonia ligase (AMP-forming) (EC 6.3.1.5), encoded by peg.2947.
- O2 + L-Aspartate -> H2O2 + H+ + Iminoaspartate in the cytosol. L-aspartate oxidase (EC 1.4.3.16), encoded by peg.4328.
- Glycerone-phosphate + Iminoaspartate -> 2 H2O + Phosphate + H+ + Quinolinate in the cytosol. quinolinate synthase (EC 2.5.1.72), encoded by peg.1808.
- ATP + NAD <-> NADP + ADP in the cytosol. ATP:NAD+ 2'-phosphotransferase (EC 2.7.1.23), encoded by peg.841.

Genes: peg.2406, peg.4071, peg.1808, peg.2948, peg.3440, peg.2840, peg.2318, peg.2875, peg.4088, peg.2393, peg.2947, peg.4328, peg.841

Subsystem: NAD and NADP cofactor biosynthesis global